N2E2_metabolic_model_Dmed_v2_KBase_model (oerbilgin/sandbox): Drug metabolism - cytochrome P450
Organism: an organism or community that the file does not name
3 reactions and 7 genes.
The model file names no subsystems; reactions are grouped by the subsystem or pathway that their identifiers have in BiGG, VMH, KEGG or MetaCyc, so a group may be only a fragment of its pathway.

reaction | equation | compartment | EC | gene rule | PMID
rxn11838_c0: 4-hydroxy-5-phenyltetrahydro-1,3-oxazin-2-one:NAD+ oxidoreductase | NAD + 4-Hydroxy-5-phenyltetrahydro-1,3-oxazin-2-one <-> NADH + H+ + 5-Phenyl-1,3-oxazinane-2,4-dione | cytosol_0 | 1.1.1.1 | N2E2_annotated_genome.CDS.6001 or N2E2_annotated_genome.CDS.7433 or N2E2_annotated_genome.CDS.7098 or N2E2_annotated_genome.CDS.10966 or N2E2_annotated_genome.CDS.8298 or N2E2_annotated_genome.CDS.8866 or N2E2_annotated_genome.CDS.8714 | -
rxn11809_c0: alcophosphamide:NAD+ oxidoreductase | NADH + H+ + Aldophosphamide <-> NAD + Alcophosphamide | cytosol_0 | 1.1.1.1 | N2E2_annotated_genome.CDS.7098 or N2E2_annotated_genome.CDS.7433 or N2E2_annotated_genome.CDS.6001 or N2E2_annotated_genome.CDS.10966 or N2E2_annotated_genome.CDS.8298 or N2E2_annotated_genome.CDS.8714 or N2E2_annotated_genome.CDS.8866 | -
rxn11834_c0: 2-phenyl-1,3-propanediol monocarbamate:NAD+ oxidoreductase | NAD + 2-Phenyl-1,3-propanediol monocarbamate <-> NADH + H+ + 3-Carbamoyl-2-phenylpropionaldehyde | cytosol_0 | 1.1.1.1 | N2E2_annotated_genome.CDS.8866 or N2E2_annotated_genome.CDS.8714 or N2E2_annotated_genome.CDS.8298 or N2E2_annotated_genome.CDS.10966 or N2E2_annotated_genome.CDS.7098 or N2E2_annotated_genome.CDS.7433 or N2E2_annotated_genome.CDS.6001 | -